A KEGG organism pathway
Organism: Mycobacterium tuberculosis variant bovis BCG Korea 1168P (Prokaryotes > Bacteria > Actinomycetota > Mycobacterium)
Genes are placed on KEGG's reference pathway by orthology. The organism may not use every step.
Only part of this genome's gene assignments is listed here.

[Reaction sequence 1 (genes listed for only part of it)]
1) GTP => Formamidopyrimidine nucleoside triphosphate. GTP + H2O <=> Formamidopyrimidine nucleoside triphosphate (R00428, EC 3.5.4.16). Catalysed by GTP cyclohydrolase IA: K60_037470.
2) Formamidopyrimidine nucleoside triphosphate => 2,5-Diaminopyrimidine nucleoside triphosphate. Formamidopyrimidine nucleoside triphosphate + H2O <=> 2,5-Diaminopyrimidine nucleoside triphosphate + Formate (R05046, EC 3.5.4.16). Catalysed by GTP cyclohydrolase IA: K60_037470.
3) 2,5-Diaminopyrimidine nucleoside triphosphate <=> 2,5-Diamino-6-(5'-triphosphoryl-3',4'-trihydroxy-2'-oxopentyl)-amino-4-oxopyrimidine (R05048, EC 3.5.4.16). Catalysed by GTP cyclohydrolase IA: K60_037470.
4) 2,5-Diamino-6-(5'-triphosphoryl-3',4'-trihydroxy-2'-oxopentyl)-amino-4-oxopyrimidine => 7,8-Dihydroneopterin 3'-triphosphate. 7,8-Dihydroneopterin 3'-triphosphate + H2O <=> 2,5-Diamino-6-(5'-triphosphoryl-3',4'-trihydroxy-2'-oxopentyl)-amino-4-oxopyrimidine (R04639, EC 3.5.4.16). Catalysed by GTP cyclohydrolase IA: K60_037470.
5) 7,8-Dihydroneopterin 3'-triphosphate => Dihydroneopterin phosphate. Reaction R04638.
6) Dihydroneopterin phosphate => 7,8-Dihydroneopterin. Reaction R04621.
7) 7,8-Dihydroneopterin => 6-(Hydroxymethyl)-7,8-dihydropterin. 7,8-Dihydroneopterin <=> Glycolaldehyde + 6-(Hydroxymethyl)-7,8-dihydropterin (R03504, EC 4.1.2.25). Catalysed by 7,8-dihydroneopterin aldolase/epimerase/oxygenase: K60_037450.
8) 6-(Hydroxymethyl)-7,8-dihydropterin => 6-Hydroxymethyl-7,8-dihydropterin diphosphate. ATP + 6-(Hydroxymethyl)-7,8-dihydropterin <=> AMP + 6-Hydroxymethyl-7,8-dihydropterin diphosphate (R03503, EC 2.7.6.3). Catalysed by 2-amino-4-hydroxy-6-hydroxymethyldihydropteridine diphosphokinase: K60_037440.
9) From the product of step 7: 6-(Hydroxymethyl)-7,8-dihydropterin => Dihydropteroate. 6-(Hydroxymethyl)-7,8-dihydropterin + 4-Aminobenzoate <=> Dihydropteroate + H2O (R03066, EC 2.5.1.15). Catalysed by dihydropteroate synthase: K60_037460.
10) From the product of step 8: 6-Hydroxymethyl-7,8-dihydropterin diphosphate => Dihydropteroate. 6-Hydroxymethyl-7,8-dihydropterin diphosphate + 4-Aminobenzoate <=> Diphosphate + Dihydropteroate (R03067, EC 2.5.1.15). Catalysed by dihydropteroate synthase: K60_037460.
11) Dihydropteroate => Dihydrofolate. ATP + Dihydropteroate + L-Glutamate <=> ADP + Orthophosphate + Dihydrofolate (R02237, EC 6.3.2.12, 6.3.2.17). Catalysed by dihydrofolate synthase / folylpolyglutamate synthase: K60_025430.
12) Dihydrofolate <=> Tetrahydrofolate. Tetrahydrofolate + NAD+ <=> Dihydrofolate + NADH + H+ (R00936, EC 1.5.1.3). Catalysed by dihydrofolate reductase: K60_028580. Alternatively: Tetrahydrofolate + NADP+ <=> Dihydrofolate + NADPH + H+ (R00939, EC 1.5.1.3). Catalysed by dihydrofolate reductase: K60_028580.

[Reaction sequence 2 (genes listed for only part of it)]
1) GTP => (8S)-3',8-Cyclo-7,8-dihydroguanosine 5'-triphosphate. GTP + S-Adenosyl-L-methionine + Reduced acceptor <=> (8S)-3',8-Cyclo-7,8-dihydroguanosine 5'-triphosphate + 5'-Deoxyadenosine + L-Methionine + Acceptor (R09394, EC 4.1.99.22). Catalysed by GTP 3',8-cyclase: K60_009270, K60_032260, K60_034580.
2) (8S)-3',8-Cyclo-7,8-dihydroguanosine 5'-triphosphate => Precursor Z. (8S)-3',8-Cyclo-7,8-dihydroguanosine 5'-triphosphate + H2O <=> Precursor Z + Diphosphate (R11372, EC 4.6.1.17). Catalysed by cyclic pyranopterin monophosphate synthase: K60_009220, K60_032280, K60_034560.
3) Precursor Z => Molybdopterin. Precursor Z + 2 Thiocarboxy-[sulfur-carrier protein] <=> Molybdopterin + 2 Sulfur-carrier protein (R09395, EC 2.8.1.12). Catalysed by molybdopterin synthase catalytic subunit: K60_009240; MoaE-MoaD fusion protein: K60_034550.
4) Molybdopterin => Adenylated molybdopterin. Reaction R09726.
5) Adenylated molybdopterin => Molybdoenzyme molybdenum cofactor. Adenylated molybdopterin + Molybdate <=> Molybdoenzyme molybdenum cofactor + AMP + H2O (R09735, EC 2.10.1.1). Catalysed by molybdopterin molybdotransferase: K60_004620, K60_010640.

[Further reactions]
GTP => 2,5-Diamino-6-(5-phospho-D-ribosylamino)pyrimidin-4(3H)-one. GTP + 4 H2O <=> Formate + 2,5-Diamino-6-(5-phospho-D-ribosylamino)pyrimidin-4(3H)-one + 2 Orthophosphate (R00425, EC 3.5.4.25). Catalysed by 3,4-dihydroxy 2-butanone 4-phosphate synthase / GTP cyclohydrolase II: K60_015180, K60_020320.
7,8-Dihydroneopterin => 7,8-Dihydroxanthopterin. 7,8-Dihydroneopterin + Oxygen <=> 7,8-Dihydroxanthopterin + Formate + Glycolaldehyde (R11037, EC 1.13.11.81). Catalysed by 7,8-dihydroneopterin aldolase/epimerase/oxygenase: K60_037450.
7,8-Dihydroneopterin <=> 7,8-Dihydromonapterin (R11073, EC 5.1.99.8). Catalysed by 7,8-dihydroneopterin aldolase/epimerase/oxygenase: K60_037450.
Dihydrofolate <=> Folate. Dihydrofolate + NAD+ <=> Folate + NADH + H+ (R02235, EC 1.5.1.3). Catalysed by dihydrofolate reductase: K60_028580.
Folate => Tetrahydrofolate. Tetrahydrofolate + 2 NAD+ <=> Folate + 2 NADH + 2 H+ (R00937, EC 1.5.1.3). Catalysed by dihydrofolate reductase: K60_028580.
Tetrahydrofolate <=> THF-L-glutamate. ATP + Tetrahydrofolate + L-Glutamate <=> ADP + Orthophosphate + THF-L-glutamate (R00942, EC 6.3.2.17). Catalysed by dihydrofolate synthase / folylpolyglutamate synthase: K60_025430.
Folate => Tetrahydrofolate. Tetrahydrofolate + 2 NADP+ <=> Folate + 2 NADPH + 2 H+ (R00940, EC 1.5.1.3). Catalysed by dihydrofolate reductase: K60_028580.
Dihydrofolate <=> Folate. Dihydrofolate + NADP+ <=> Folate + NADPH + H+ (R02236, EC 1.5.1.3). Catalysed by dihydrofolate reductase: K60_028580.
4a-Hydroxytetrahydrobiopterin => Dihydrobiopterin. 4a-Hydroxytetrahydrobiopterin <=> Dihydrobiopterin + H2O (R04734, EC 4.2.1.96). Catalysed by 4a-hydroxytetrahydrobiopterin dehydratase: K60_012510, K60_032270, K60_034570.
7,8-Dihydrobiopterin => Tetrahydrobiopterin. Tetrahydrobiopterin + NADP+ <=> 7,8-Dihydrobiopterin + NADPH + H+ (R11765, EC 1.5.1.3). Catalysed by dihydrofolate reductase: K60_028580.
Molybdoenzyme molybdenum cofactor => Guanylyl molybdenum cofactor. Molybdoenzyme molybdenum cofactor + GTP <=> Guanylyl molybdenum cofactor + Diphosphate (R11581, EC 2.7.7.77). Catalysed by molybdenum cofactor guanylyltransferase: K60_025480.
Molybdoenzyme molybdenum cofactor => Cytidylyl molybdenum cofactor. Molybdoenzyme molybdenum cofactor + CTP <=> Cytidylyl molybdenum cofactor + Diphosphate (R11582, EC 2.7.7.76). Catalysed by molybdenum cofactor cytidylyltransferase: K60_003910.
Chorismate => 4-Amino-4-deoxychorismate. Chorismate + L-Glutamine <=> 4-Amino-4-deoxychorismate + L-Glutamate (R01716, EC 2.6.1.85). Catalysed by para-aminobenzoate synthetase component II: K60_000160; para-aminobenzoate synthetase component I: K60_010770.
4-Amino-4-deoxychorismate => 4-Aminobenzoate. 4-Amino-4-deoxychorismate <=> 4-Aminobenzoate + Pyruvate (R05553, EC 4.1.3.38). Catalysed by 4-amino-4-deoxychorismate lyase: K60_008660.
THF-polyglutamate <=> THF-polyglutamate. ATP + THF-polyglutamate(n) + L-Glutamate <=> ADP + Orthophosphate + THF-polyglutamate(n+1) (R04241, EC 6.3.2.17). Catalysed by dihydrofolate synthase / folylpolyglutamate synthase: K60_025430.

The pathway described above: Folate biosynthesis - Mycobacterium tuberculosis variant bovis BCG Korea 1168P
KEGG pathway mbk00790
Class: Metabolism > Metabolism of cofactors and vitamins
